Reactions with no subsystem in an organism or community that the file does not name
Subsystem of CLasA4_M14 (cristalzucsd/Liberibacter), a genome-scale metabolic model of an organism or community that the file does not name. It holds 7 reactions and 8 genes.

- CoA + NAD+ + 2-Oxoglutarate => CO2 + NADH + Succinyl-CoA in the cytosol. 2-Oxogluterate dehydrogenase (EC 1.2.1.52, 1.2.4.2, 1.8.1.4), encoded by VBICanLib130745_1002 and VBICanLib130745_1000 and VBICanLib130745_1001.
- H2O + NAD+ + Acetaldehyde <=> 2 H+ + NADH + Acetate in the cytosol. Aldehyde dehydrogenase (acetaldehyde, NAD) (EC 1.2.1.3, 1.2.1.5), no gene assigned.
- CO2 + H2O <=> H+ + Bicarbonate in the cytosol. HCO3 equilibration reaction (EC 4.2.1.1), no gene assigned.
- Succinate + FAD <=> FADH2 + Fumarate in the cytosol. Succinate dehydrogenase (EC 1.3.5.1), encoded by (VBICanLib130745_0992) and (VBICanLib130745_0993) and (VBICanLib130745_0991).
- Succinate + Ubiquinone-8 => Fumarate + Ubiquinol-8 in the cytosol. Succinate dehydrogenase (irreversible), encoded by (VBICanLib130745_0992) and (VBICanLib130745_0993).
- ATP + H2O => H+ + ADP + Phosphate in the cytosol. ATP maintenance requirement (EC 3.6.1.15, 3.6.1.3, 3.6.1.5), encoded by VBICanLib130745_0125.
- ATP + Ammonium + Deamino-NAD+ => H+ + NAD+ + AMP + Diphosphate in the cytosol. NAD synthase (nh3) (EC 6.3.1.5, 6.3.5.1), encoded by VBICanLib130745_0946.

Genes: VBICanLib130745_1002, VBICanLib130745_1000, VBICanLib130745_1001, VBICanLib130745_0992, VBICanLib130745_0993, VBICanLib130745_0991, VBICanLib130745_0125, VBICanLib130745_0946